AGORA2 Enterococcus faecium F9730129 1: Lysine metabolism
Organism: Enterococcus faecium F9730129 1
7 reactions and 6 genes.

- L-Aspartate 4-semialdehyde + Pyruvate <-> 4-hydroxy-tetrahydrodipicolinate + Water + proton in the cytosol. 4-hydroxy-tetrahydrodipicolinate synthase, encoded by 1157479.3.2543.peg.
- 4-hydroxy-tetrahydrodipicolinate + proton + Nicotinamide adenine dinucleotide - reduced <-> Water + Nicotinamide adenine dinucleotide + 2,3,4,5-Tetrahydrodipicolinate in the cytosol. 4-hydroxy-tetrahydrodipicolinate reductase, encoded by 1157479.3.2542.peg.
- L-glutamate + Water + proton + 2,3,4,5-Tetrahydrodipicolinate -> LL-2,6-Diaminoheptanedioate + 2-Oxoglutarate in the cytosol. L,L-diaminopimelate aminotransferase (irreversible), encoded by 1157479.3.2541.peg.
- LL-2,6-Diaminoheptanedioate <-> meso-2,6-Diaminoheptanedioate in the cytosol. diaminopimelate epimerase (EC 5.1.1.7), encoded by SMS_RS09125.
- 2-Oxoglutarate + N6-Acetyl-LL-2,6-diaminoheptanedioate <-> N Acetyl L 2 amino 6 oxopimelate + L-glutamate in the cytosol. Acetyl-L,L-diaminopimelate aminotransferase (EC 2.6.1.-), encoded by 1157479.3.2538.peg.
- Water + N6-Acetyl-LL-2,6-diaminoheptanedioate -> LL-2,6-Diaminoheptanedioate + Acetate in the cytosol. N-acetyl-L,L-diaminopimelate deacetylase irreversible, encoded by 1157479.3.2544_17.peg.
- proton + L-lysine -> 1,5-Diaminopentane + Carbon dioxide in the cytosol. lysine decarboxylase (EC 4.1.1.18), no gene assigned.